Citric Acid Cycle in Achromobacter xylosoxidans
Subsystem of Achromobacter xylosoxidans GCA_022488505.1 (cristalzucsd/Achromobacter_xylosoxidans), a genome-scale metabolic model of Achromobacter xylosoxidans. It holds 11 reactions and 18 genes.
The model file names no subsystems; reactions are grouped by the subsystem or pathway that their identifiers have in BiGG, VMH, KEGG or MetaCyc, so a group may be only a fragment of its pathway.

1. Fumarate reductase (FRD3), EC 1.3.99.1
   Fumarate + 2-Demethylmenaquinol 8 => 2-Demethylmenaquinone 8 + Succinate  (cytoplasm)
   Genes: G_MCH4588700__46__1 [MCH4588700.1] or G_MCH4589384__46__1 [MCH4589384.1] or G_MCH4589384__46__1 [MCH4589384.1]

2. Succinyl-CoA synthetase (ADP-forming) (SUCOAS), EC 6.2.1.5
   ATP + Succinate + CoA <=> ADP + Phosphate + Succinyl-CoA  (cytoplasm)
   Genes: G_MCH4587324__46__1 [MCH4587324.1] and G_MCH4587323__46__1 [MCH4587323.1]

3. Fumarase (FUM), EC 4.2.1.2
   Fumarate + H2O <=> L-Malate  (cytoplasm)
   Genes: G_MCH4589602__46__1 [MCH4589602.1] or G_MCH4589602__46__1 [MCH4589602.1] or G_MCH4589602__46__1 [MCH4589602.1]

4. Malate dehydrogenase (MDH), EC 1.1.1.37, 1.1.1.299
   NAD+ + L-Malate <=> H+ + Oxaloacetate + NADH  (cytoplasm)
   Genes: G_MCH4587704__46__1 [MCH4587704.1] or G_MCH4585967__46__1 [MCH4585967.1] or G_MCH4588335__46__1 [MCH4588335.1] or G_MCH4585229__46__1 [MCH4585229.1]

5. Citrate synthase (CS), EC 2.3.3.16, 2.3.3.1, 2.3.3.3
   Acetyl-CoA + H2O + Oxaloacetate => H+ + Citrate + CoA  (cytoplasm)
   Genes: G_MCH4585960__46__1 [MCH4585960.1]

6. Aconitase (half-reaction A, Citrate hydro-lyase) (ACONTa), EC 4.2.1.3
   Citrate <=> H2O + Cis-Aconitate  (cytoplasm)
   Genes: G_MCH4585862__46__1 [MCH4585862.1] or G_MCH4586566__46__1 [MCH4586566.1] or G_MCH4590138__46__1 [MCH4590138.1]

7. Aconitase (half-reaction B, Isocitrate hydro-lyase) (ACONTb), EC 4.2.1.3
   H2O + Cis-Aconitate <=> Isocitrate  (cytoplasm)
   Genes: G_MCH4585862__46__1 [MCH4585862.1] or G_MCH4586566__46__1 [MCH4586566.1] or G_MCH4590138__46__1 [MCH4590138.1]

8. Isocitrate dehydrogenase (NADP) (ICDHyr), EC 1.1.1.42
   NADP+ + Isocitrate <=> 2-Oxoglutarate + NADPH + CO2  (cytoplasm)
   Genes: G_MCH4584704__46__1 [MCH4584704.1] or G_MCH4587530__46__1 [MCH4587530.1]

9. 2-Oxogluterate dehydrogenase (AKGDH), EC 1.2.1.52, 2.3.1.61, 1.8.1.4, 1.2.4.2
   2-Oxoglutarate + NAD+ + CoA => NADH + CO2 + Succinyl-CoA  (cytoplasm)
   Genes: G_MCH4585949__46__1 [MCH4585949.1] or G_MCH4585948__46__1 [MCH4585948.1]

10. Malate oxidase (MOX), EC 1.1.5.4
   O2 + L-Malate => Hydrogen peroxide + Oxaloacetate  (cytoplasm)
   Genes: G_MCH4589810__46__1 [MCH4589810.1]

11. Malate dehydrogenase (ubiquinone 8 as acceptor) (MDH2)
   L-Malate + Ubiquinone-8 => Ubiquinol-8 + Oxaloacetate  (cytoplasm)
   Genes: G_MCH4589810__46__1 [MCH4589810.1]

Genes: G_MCH4585960__46__1, G_MCH4584704__46__1, G_MCH4587530__46__1, G_MCH4588700__46__1, G_MCH4589384__46__1, G_MCH4587704__46__1, G_MCH4585967__46__1, G_MCH4588335__46__1, G_MCH4585229__46__1, G_MCH4585949__46__1, G_MCH4585948__46__1, G_MCH4587324__46__1, G_MCH4587323__46__1, G_MCH4585862__46__1, G_MCH4586566__46__1, G_MCH4590138__46__1, G_MCH4589602__46__1, G_MCH4589810__46__1